MetaCyc:Calvin-Benson-Bassham cycle in an organism or community that the file does not name
Subsystem of Model Exported from COBRA Toolbox (emilpaulitz/PCM), a genome-scale metabolic model of an organism or community that the file does not name. It holds 11 reactions and 31 genes.

1. D-Fructose-1,6-bisphosphate 1-phosphohydrolase, EC 3.1.3.11
   H2O, water + Fructose 1,6-bisphosphate => Orthophosphate + 2 H+, proton + D-Fructose 6-phosphate  (chloroplast)
   Genes: EPI10_008117 or EPI10_022427 or lcl_SMMG02000005.1_prot_KAA3471911.1_4368

2. D-glyceraldehyde-3-phosphate:NADP+ oxidoreductase (phosphorylating), EC 1.2.1.13, 1.2.1.59
   Nicotinamide adenine dinucleotide phosphate - reduced + H+, proton + 3-Phospho-D-glyceroyl phosphate => Nicotinamide adenine dinucleotide phosphate + Orthophosphate + Glyceraldehyde 3-phosphate  (chloroplast)
   Genes: (lcl_SMMG02000010.1_prot_KAA3459483.1_4 and lcl_SMMG02000007.1_prot_KAA3467179.1_983) or (lcl_SMMG02000007.1_prot_KAA3467179.1_983 and lcl_SMMG02000010.1_prot_KAA3459483.1_4)

3. D-glyceraldehyde-3-phosphate aldose-ketose-isomerase, EC 5.3.1.1
   Glyceraldehyde 3-phosphate <=> Dihydroxyacetone phosphate  (chloroplast)
   Genes: EPI10_000791 or lcl_SMMG02000007.1_prot_KAA3465645.1_2533

4. D-fructose-1,6-bisphosphate D-glyceraldehyde-3-phosphate-lyase (glycerone-phosphate-forming), EC 4.1.2.13
   Fructose 1,6-bisphosphate <=> 4 H+, proton + Dihydroxyacetone phosphate + Glyceraldehyde 3-phosphate  (chloroplast)
   Genes: EPI10_009288 or EPI10_027717 or lcl_SMMG02000009.1_prot_KAA3461116.1_1588 or lcl_SMMG02000013.1_prot_KAA3453229.1_368

5. D-Fructose 6-phosphate:D-glyceraldehyde-3-phosphate glycolaldehyde transferase, EC 2.2.1.1
   D-Fructose 6-phosphate + Glyceraldehyde 3-phosphate <=> 2 H+, proton + Xylulose 5-phosphate + Erythrose 4-phosphate  (chloroplast)
   Genes: EPI10_025550 or lcl_SMMG02000005.1_prot_KAA3475360.1_769

6. D-Ribulose-5-phosphate 3-epimerase, EC 5.1.3.1
   Ribulose 5-phosphate <=> Xylulose 5-phosphate  (chloroplast)
   Genes: EPI10_012950 or EPI10_027304 or lcl_SMMG02000009.1_prot_KAA3460661.1_1100 or lcl_SMMG02000010.1_prot_KAA3458323.1_1239

7. sedoheptulose 1,7-bisphosphate D-glyceraldehyde-3-phosphate-lyase, EC 4.1.2.13
   Sedoheptulose 1,7-bisphosphate <=> Dihydroxyacetone phosphate + Erythrose 4-phosphate  (chloroplast)
   Genes: EPI10_009288 or EPI10_027717 or lcl_SMMG02000009.1_prot_KAA3461116.1_1588 or lcl_SMMG02000013.1_prot_KAA3453229.1_368

8. Sedoheptulose 1,7-bisphosphate 1-phosphohydrolase, EC 3.1.3.11, 3.1.3.37
   H2O, water + Sedoheptulose 1,7-bisphosphate => Orthophosphate + Sedoheptulose 7-phosphate  (chloroplast)
   Genes: EPI10_008117 or EPI10_022258 or EPI10_022427 or lcl_SMMG02000003.1_prot_KAA3481931.1_3346

9. Ru5P kinase, EC 2.7.1.19
   Adenosine 5-triphosphate + Ribulose 5-phosphate => Adenosine 5-diphosphate + H+, proton + Ribulose 1,5-bisphosphate  (chloroplast)
   Genes: EPI10_003153 or EPI10_027027 or lcl_SMMG02000009.1_prot_KAA3460352.1_776 or lcl_SMMG02000011.1_prot_KAA3456332.1_1415
   KEGG R01523

10. ATP:3-phospho-D-glycerate 1-phosphotransferase, EC 2.7.2.3
   Adenosine 5-triphosphate + 3-Phosphoglycerate <=> Adenosine 5-diphosphate + 3-Phospho-D-glyceroyl phosphate  (chloroplast)
   Genes: EPI10_002293 or lcl_SMMG02000007.1_prot_KAA3467268.1_894 or lcl_SMMG02000007.1_prot_KAA3467269.1_893

11. RuBisCO, EC 4.1.1.39
   H2O, water + CO2, carbon dioxide + Ribulose 1,5-bisphosphate => 2 H+, proton + 2 3-Phosphoglycerate + rubisco carboxylation/oxygenation constraint  (chloroplast)
   Genes: (rbcL_GeneID:30863238_ribulose and (lcl_SMMG02000005.1_prot_KAA3474601.1_1588 or lcl_SMMG02000005.1_prot_KAA3474602.1_1587)) or (rbcL_GeneID:30863238_ribulose and At5g38410) or (rbcL_GeneID:30863238_ribulose and (lcl_SMMG02000005.1_prot_KAA3474601.1_1588 or lcl_SMMG02000005.1_prot_KAA3474602.1_1587)) or (rbcL_GeneID:30863238_ribulose and (lcl_SMMG02000005.1_prot_KAA3474601.1_1588 or lcl_SMMG02000005.1_prot_KAA3474602.1_1587 or lcl_SMMG02000010.1_prot_KAA3459103.1_431))
   KEGG R00024